Glycosphingolipid biosynthesis-ganglio series in Homo sapiens
Subsystem of blankName (saracardoso/Metabolic_Models), a genome-scale metabolic model of Homo sapiens. It holds 32 reactions and 24 genes.

reaction | equation | compartment | EC | gene rule | PMID
MAR00815 | LacCer pool + UDP-N-acetyl-D-galactosamine => GA2 + H+ + UDP | cytosol | 2.4.1.92 | B4GALNT1 | - Closed in the default model.
MAR00816 | GA2 + UDP-galactose => GA1 + H+ + UDP | cytosol | 2.4.1.62 | B3GALT4 | -
MAR00817 | CMP-N-acetylneuraminate + GA1 => CMP + GM1b + H+ | cytosol | 2.4.99.4 | ST3GAL1 or ST3GAL4 or ST3GAL2 | -
MAR00822 | CMP-N-acetylneuraminate + GM1b => CMP + GD1c + H+ | cytosol | 2.4.99.- | ST8SIA5 | - Closed in the default model.
MAR00823 | CMP-N-acetylneuraminate + GM1b => CMP + GD1a + H+ | cytosol | 2.4.99.-, 2.4.99.7 | ST6GALNAC5 or ST6GALNAC4 or ST6GALNAC6 or ST6GALNAC3 | -
MAR00838 | GD1a + H2O => GM1 + N-acetylneuraminate | cytosol | 3.2.1.18 | NEU2 or NEU3 or NEU4 or NEU1 | -
MAR00830 | GM1 + H2O => galactose + GM2 | cytosol | 3.2.1.23 | LCT and GLB1L and GLB1 and TMPPE | -
MAR00828 | GM2 + H2O => GM3 + N-acetylgalactosamine | cytosol | 3.2.1.52 | HEXB or HEXD or HEXA | -
MAR00825 | GM3 + H2O => LacCer pool + N-acetylneuraminate | cytosol | 3.2.1.18 | NEU2 or NEU3 or NEU4 or NEU1 | - Closed in the default model.
MAR00824 | CMP-N-acetylneuraminate + LacCer pool => CMP + GM3 + H+ | cytosol | 2.4.99.9 | ST3GAL5 | -
MAR00827 | GM3 + UDP-N-acetyl-D-galactosamine => GM2 + H+ + UDP | cytosol | 2.4.1.92 | B4GALNT1 | -
MAR00829 | GM2 + UDP-galactose => GM1 + H+ + UDP | cytosol | 2.4.1.62 | B3GALT4 | -
MAR00837 | CMP-N-acetylneuraminate + GM1 => CMP + GD1a + H+ | cytosol | 2.4.99.4 | ST3GAL1 or ST3GAL4 or ST3GAL2 | -
MAR00839 | CMP-N-acetylneuraminate + GD1a => CMP + GT1a + H+ | cytosol | 2.4.99.- | ST8SIA5 | - Closed in the default model.
MAR00854 | CMP-N-acetylneuraminate + GT1a => CMP + GQ1b + H+ | cytosol | 2.4.99.8 | ST8SIA1 | -
MAR00847 | GQ1b + H2O => GT1b + N-acetylneuraminate | cytosol | 3.2.1.18 | NEU2 or NEU3 or NEU4 or NEU1 | -
MAR00845 | GT1b + H2O => GD1b + N-acetylneuraminate | cytosol | 3.2.1.18 | NEU2 or NEU3 or NEU4 or NEU1 | -
MAR00844 | CMP-N-acetylneuraminate + GD1b => CMP + GT1b + H+ | cytosol | 2.4.99.4 | ST3GAL1 or ST3GAL4 or ST3GAL2 | -
MAR00846 | CMP-N-acetylneuraminate + GT1b => CMP + GQ1b + H+ | cytosol | 2.4.99.- | ST8SIA5 | - Closed in the default model.
MAR00848 | CMP-N-acetylneuraminate + GT1b => CMP + GQ1balpha + H+ | cytosol | 2.4.99.- | ST6GALNAC6 | -
MAR00853 | CMP-N-acetylneuraminate + GD1a => CMP + GT1b + H+ | cytosol | 2.4.99.8 | ST8SIA1 | -
MAR00852 | CMP-N-acetylneuraminate + GM1 => CMP + GD1b + H+ | cytosol | 2.4.99.8 | ST8SIA1 | -
MAR00850 | GM2 + H2O => GA2 + N-acetylneuraminate | cytosol | 3.2.1.18 | NEU2 or NEU3 or NEU4 or NEU1 | - Closed in the default model.
MAR00821 | GA2 + H2O => LacCer pool + N-acetylgalactosamine | cytosol | 3.2.1.52 | HEXB or HEXD or HEXA | -
MAR00849 | CMP-N-acetylneuraminate + GA2 => CMP + GM2 + H+ | cytosol | 2.4.99.9 | ST6GALNAC2 or ST3GAL5 | -
MAR00851 | CMP-N-acetylneuraminate + GM2 => CMP + GD2 + H+ | cytosol | 2.4.99.8 | ST8SIA1 | -
MAR00843 | GD2 + UDP-galactose => GD1b + H+ + UDP | cytosol | 2.4.1.62 | B3GALT4 | -
MAR00841 | CMP-N-acetylneuraminate + GM3 => CMP + GD3 + H+ | cytosol | 2.4.99.8 | ST8SIA1 | -
MAR00842 | GD3 + UDP-N-acetyl-D-galactosamine => GD2 + H+ + UDP | cytosol | 2.4.1.92 | B4GALNT1 | - Closed in the default model.
MAR00855 | CMP-N-acetylneuraminate + GD3 => CMP + GT3 + H+ | cytosol | 2.4.99.8, 2.4.99.- | ST8SIA5 or ST8SIA1 | -
MAR00819 | GA1 + H2O => GA2 + galactose | cytosol | 3.2.1.23 | LCT and GLB1L and GLB1 and TMPPE | -
MAR00820 | CMP-N-acetylneuraminate + GA1 => CMP + GM1 + H+ | cytosol | 2.4.99.9 | ST3GAL5 | -

Genes: B4GALNT1, B3GALT4, ST3GAL1, ST3GAL4, ST3GAL2, LCT, GLB1L, GLB1, TMPPE, ST3GAL5, HEXB, HEXD, HEXA, ST8SIA5, ST6GALNAC5, ST6GALNAC4, ST6GALNAC6, ST6GALNAC3, NEU2, NEU3, NEU4, NEU1, ST8SIA1, ST6GALNAC2